# Nucleotide metabolism - Pseudomonas moorei
KEGG pathway pmor01232
Organism: Pseudomonas moorei (Prokaryotes > Bacteria > other Gammaproteobacteria > Pseudomonas)
The steps and any description are KEGG's general ones. This genome's genes are matched to them by orthology.
Class: Pathway map

[Deoxyribonucleotide biosynthesis, ADP/GDP/CDP/UDP => dATP/dGTP/dCTP/dUTP (module M00053, complete in this genome)]
1. ADP => dADP. dADP + Thioredoxin disulfide + H2O <=> Thioredoxin + ADP (R02017, EC 1.17.4.1). Catalysed by ribonucleoside-diphosphate reductase alpha chain: PMm318_A59270; ribonucleoside-diphosphate reductase beta chain: PMm318_A59670.
2. dADP <=> dATP. ATP + dADP <=> ADP + dATP (R01137, EC 2.7.4.6). Catalysed by nucleoside-diphosphate kinase: ndk (PMm318_A21740).
3. New starting compound: GDP => dGDP. dGDP + Thioredoxin disulfide + H2O <=> GDP + Thioredoxin (R02019, EC 1.17.4.1). Catalysed by ribonucleoside-diphosphate reductase alpha chain: PMm318_A59270; ribonucleoside-diphosphate reductase beta chain: PMm318_A59670.
4. dGDP <=> dGTP. ATP + dGDP <=> ADP + dGTP (R01857, EC 2.7.4.6). Catalysed by nucleoside-diphosphate kinase: ndk.
5. New starting compound: CDP => dCDP. dCDP + Thioredoxin disulfide + H2O <=> Thioredoxin + CDP (R02024, EC 1.17.4.1). Catalysed by ribonucleoside-diphosphate reductase alpha chain: PMm318_A59270; ribonucleoside-diphosphate reductase beta chain: PMm318_A59670.
6. dCDP <=> dCTP. ATP + dCDP <=> ADP + dCTP (R02326, EC 2.7.4.6). Catalysed by nucleoside-diphosphate kinase: ndk.
7. New starting compound: UDP <=> dUDP. dUDP + Thioredoxin disulfide + H2O <=> Thioredoxin + UDP (R02018, EC 1.17.4.1). Catalysed by ribonucleoside-diphosphate reductase alpha chain: PMm318_A59270; ribonucleoside-diphosphate reductase beta chain: PMm318_A59670.
8. dUDP <=> dUTP. ATP + dUDP <=> ADP + dUTP (R02331, EC 2.7.4.6). Catalysed by nucleoside-diphosphate kinase: ndk.

[Pyrimidine deoxyribonucleotide biosynthesis, UDP => dTTP (module M00938, complete in this genome)]
1. UDP <=> dUDP. Reaction R02018 (PMm318_A59270, PMm318_A59670), as in step 7 of module M00053.
2. dUDP <=> dUTP. Reaction R02331 (ndk), as in step 8 of module M00053.
3. dUTP => dUMP. dUTP + H2O <=> dUMP + Diphosphate (R02100, EC 3.6.1.23). Catalysed by dUTP diphosphatase: dut (PMm318_A10680).
4. dUMP => dTMP. dUMP + 5,10-Methylenetetrahydrofolate <=> Dihydrofolate + dTMP (R02101, EC 2.1.1.45). Catalysed by thymidylate synthase: PMm318_A09130.
5. dTMP => dTDP. ATP + dTMP <=> ADP + dTDP (R02094, EC 2.7.4.9). Catalysed by dTMP kinase: tmk (PMm318_A27020).
6. dTDP <=> dTTP. ATP + dTDP <=> ADP + dTTP (R02093, EC 2.7.4.6). Catalysed by nucleoside-diphosphate kinase: ndk.

[Guanine ribonucleotide biosynthesis, IMP => GDP,GTP (module M00050, complete in this genome)]
1. IMP => Xanthosine 5'-phosphate. IMP + NAD+ + H2O <=> Xanthosine 5'-phosphate + NADH + H+ (R01130, EC 1.1.1.205). Catalysed by IMP dehydrogenase: guaB (PMm318_A22130).
2. Xanthosine 5'-phosphate => GMP. ATP + Xanthosine 5'-phosphate + Ammonia <=> AMP + Diphosphate + GMP (R01230, EC 6.3.5.2). Catalysed by GMP synthase (glutamine-hydrolysing): guaA (PMm318_A22140). Alternatively: ATP + Xanthosine 5'-phosphate + L-Glutamine + H2O <=> AMP + Diphosphate + GMP + L-Glutamate (R01231, EC 6.3.5.2). Catalysed by GMP synthase (glutamine-hydrolysing): guaA.
3. GMP <=> GDP. ATP + GMP <=> ADP + GDP (R00332, EC 2.7.4.8). Catalysed by guanylate kinase: gmk (PMm318_A10810).
4. GDP <=> GTP. ATP + GDP <=> ADP + GTP (R00330, EC 2.7.4.6). Catalysed by nucleoside-diphosphate kinase: ndk.

[Pyrimidine ribonucleotide biosynthesis, UMP => UDP/UTP,CDP/CTP (module M00052, complete in this genome)]
1. UMP <=> UDP. ATP + UMP <=> ADP + UDP (R00158, EC 2.7.4.22). Catalysed by uridylate kinase: pyrH (PMm318_A23300).
2. UDP <=> UTP. ATP + UDP <=> ADP + UTP (R00156, EC 2.7.4.6). Catalysed by nucleoside-diphosphate kinase: ndk.
3. UTP => CTP. ATP + UTP + Ammonia <=> ADP + Orthophosphate + CTP (R00571, EC 6.3.4.2). Catalysed by CTP synthase: PMm318_A23470. Alternatively: ATP + UTP + L-Glutamine + H2O <=> ADP + Orthophosphate + CTP + L-Glutamate (R00573, EC 6.3.4.2). Catalysed by CTP synthase: PMm318_A23470.
4. CTP <=> CDP. ATP + CDP <=> ADP + CTP (R00570, EC 2.7.4.6). Catalysed by nucleoside-diphosphate kinase: ndk.

[Adenine ribonucleotide degradation, AMP => Urate (module M00958, complete in this genome)]
1. AMP => IMP. Reaction R00181. No gene is listed for this step.
2. IMP => Inosine. IMP + H2O <=> Inosine + Orthophosphate (R01126, EC 3.1.3.5, 3.1.3.-). Catalysed by 5'-nucleotidase: PMm318_A28510; 5'/3'-nucleotidase: surE_1 (PMm318_A23570), surE_2 (PMm318_A52550); GMP/IMP 5'-nucleotidase: yrfG (PMm318_A14360).
3. From the substrate of step 1: AMP => Adenosine. AMP + H2O <=> Adenosine + Orthophosphate (R00183, EC 3.1.3.5). Catalysed by 5'-nucleotidase: PMm318_A28510; 5'/3'-nucleotidase: surE_1, surE_2.
4. Adenosine => Inosine. Adenosine + H2O <=> Inosine + Ammonia (R01560, EC 3.5.4.4). Catalysed by purine-nucleoside/S-methyl-5'-thioadenosine phosphorylase / adenosine deaminase: pgeF (PMm318_A03820).
5. Inosine <=> Hypoxanthine. Inosine + Orthophosphate <=> Hypoxanthine + alpha-D-Ribose 1-phosphate (R01863, EC 2.4.2.1). Catalysed by purine-nucleoside/S-methyl-5'-thioadenosine phosphorylase / adenosine deaminase: pgeF; purine/pyrimidine-nucleoside phosphorylase: PMm318_A29080.
6. Hypoxanthine => Xanthine. Hypoxanthine + NAD+ + H2O <=> Xanthine + NADH + H+ (R01768, EC 1.17.1.4). Catalysed by xanthine dehydrogenase small subunit: xdhA (PMm318_A54460); xanthine dehydrogenase large subunit: xdhB (PMm318_A54470).
7. Xanthine => Urate. Xanthine + NAD+ + H2O <=> Urate + NADH + H+ (R02103, EC 1.17.1.4). Catalysed by xanthine dehydrogenase small subunit: xdhA; xanthine dehydrogenase large subunit: xdhB.

[Adenine ribonucleotide biosynthesis, IMP => ADP,ATP (module M00049, complete in this genome)]
1. IMP => N6-(1,2-Dicarboxyethyl)-AMP. GTP + IMP + L-Aspartate <=> GDP + Orthophosphate + N6-(1,2-Dicarboxyethyl)-AMP (R01135, EC 6.3.4.4). Catalysed by adenylosuccinate synthase: PMm318_A16980.
2. N6-(1,2-Dicarboxyethyl)-AMP => AMP. N6-(1,2-Dicarboxyethyl)-AMP <=> Fumarate + AMP (R01083, EC 4.3.2.2). Catalysed by adenylosuccinate lyase: purB (PMm318_A51350).
3. AMP <=> ADP. ATP + AMP <=> 2 ADP (R00127, EC 2.7.4.3). Catalysed by adenylate kinase: adk (PMm318_A22990).
4. ADP <=> ATP. ATP + NDP <=> ADP + Nucleoside triphosphate (R00331, EC 2.7.4.6). Catalysed by nucleoside-diphosphate kinase: ndk.

[Guanine ribonucleotide degradation, GMP => Urate (module M00959, complete in this genome)]
1. GMP => Guanosine. GMP + H2O <=> Guanosine + Orthophosphate (R01227, EC 3.1.3.5, 3.1.3.-). Catalysed by 5'-nucleotidase: PMm318_A28510; 5'/3'-nucleotidase: surE_1, surE_2; GMP/IMP 5'-nucleotidase: yrfG.
2. Guanosine <=> Guanine. Guanosine + Orthophosphate <=> Guanine + alpha-D-Ribose 1-phosphate (R02147, EC 2.4.2.1). Catalysed by purine-nucleoside/S-methyl-5'-thioadenosine phosphorylase / adenosine deaminase: pgeF; purine/pyrimidine-nucleoside phosphorylase: PMm318_A29080.
3. Guanine => Xanthine. Guanine + H2O <=> Xanthine + Ammonia (R01676, EC 3.5.4.3). Catalysed by guanine deaminase: guaD (PMm318_A54490).
4. Xanthine => Urate. Reaction R02103 (xdhA, xdhB), as in step 7 of module M00958.

[Further reactions]
AMP => Adenine. AMP + H2O <=> Adenine + D-Ribose 5-phosphate (R00182, EC 3.2.2.4). Catalysed by AMP nucleosidase: amn (PMm318_A04930); pyrimidine/purine-5'-nucleotide nucleosidase: ppnN (PMm318_A33030).
Adenine <=> AMP. AMP + Diphosphate <=> Adenine + 5-Phospho-alpha-D-ribose 1-diphosphate (R00190, EC 2.4.2.7). Catalysed by adenine phosphoribosyltransferase: PMm318_A54200.
Adenine => Hypoxanthine. Adenine + H2O <=> Hypoxanthine + Ammonia (R01244, EC 3.5.4.2). Catalysed by adenine deaminase: PMm318_A18460.
Hypoxanthine => IMP. IMP + Diphosphate <=> Hypoxanthine + 5-Phospho-alpha-D-ribose 1-diphosphate (R01132, EC 2.4.2.8). Catalysed by hypoxanthine phosphoribosyltransferase: PMm318_A02690.
dGTP => Deoxyguanosine. dGTP + H2O <=> Deoxyguanosine + Triphosphate (R01856, EC 3.1.5.1). Catalysed by dGTPase: PMm318_A28880.
dGMP => Deoxyguanosine. dGMP + H2O <=> Deoxyguanosine + Orthophosphate (R01968, EC 3.1.3.5). Catalysed by 5'-nucleotidase: PMm318_A28510; 5'/3'-nucleotidase: surE_1, surE_2.
Guanine => GMP. GMP + Diphosphate <=> Guanine + 5-Phospho-alpha-D-ribose 1-diphosphate (R01229, EC 2.4.2.22, 2.4.2.8). Catalysed by hypoxanthine phosphoribosyltransferase: PMm318_A02690; xanthine phosphoribosyltransferase: PMm318_A10470.
dGMP <=> dGDP. ATP + dGMP <=> ADP + dGDP (R02090, EC 2.7.4.8). Catalysed by guanylate kinase: gmk.
CMP => Cytosine. CMP + H2O <=> Cytosine + D-Ribose 5-phosphate (R00510, EC 3.2.2.10). Catalysed by pyrimidine/purine-5'-nucleotide nucleosidase: ppnN.
Cytosine => Uracil. Cytosine + H2O <=> Uracil + Ammonia (R00974, EC 3.5.4.1). Catalysed by cytosine/creatinine deaminase: codA (PMm318_A53610).
Uracil => UMP. UMP + Diphosphate <=> Uracil + 5-Phospho-alpha-D-ribose 1-diphosphate (R00966, EC 2.4.2.9). Catalysed by uracil phosphoribosyltransferase: upp (PMm318_A02700); pyrimidine operon attenuation protein / uracil phosphoribosyltransferase: pyrR_1 (PMm318_A08570), pyrR_2 (PMm318_A39500).
UMP => Uridine. UMP + H2O <=> Uridine + Orthophosphate (R00963, EC 3.1.3.5). Catalysed by 5'-nucleotidase: PMm318_A28510; 5'/3'-nucleotidase: surE_1, surE_2.
UMP => Uracil. UMP + H2O <=> Uracil + D-Ribose 5-phosphate (R12955, EC 3.2.2.10). Catalysed by pyrimidine/purine-5'-nucleotide nucleosidase: ppnN.
Uridine <=> Uracil. Uridine + Orthophosphate <=> Uracil + alpha-D-Ribose 1-phosphate (R01876, EC 2.4.2.2). Catalysed by purine/pyrimidine-nucleoside phosphorylase: PMm318_A29080.
CMP => Cytidine. CMP + H2O <=> Cytidine + Orthophosphate (R00511, EC 3.1.3.5). Catalysed by 5'-nucleotidase: PMm318_A28510; 5'/3'-nucleotidase: surE_1, surE_2.
CMP <=> CDP. ATP + CMP <=> ADP + CDP (R00512, EC 2.7.4.25). Catalysed by CMP/dCMP kinase: cmk (PMm318_A27760).
Cytidine <=> Cytosine. Cytidine + Orthophosphate <=> Cytosine + alpha-D-Ribose 1-phosphate (R02296, EC 2.4.2.2). Catalysed by purine/pyrimidine-nucleoside phosphorylase: PMm318_A29080.
dUMP => dUDP. ATP + dUMP <=> ADP + dUDP (R02098, EC 2.7.4.9). Catalysed by dTMP kinase: tmk.
dUMP => Deoxyuridine. dUMP + H2O <=> Deoxyuridine + Orthophosphate (R02102, EC 3.1.3.5). Catalysed by 5'-nucleotidase: PMm318_A28510; 5'/3'-nucleotidase: surE_1, surE_2.
dCMP => Deoxycytidine. dCMP + H2O <=> Deoxycytidine + Orthophosphate (R01664, EC 3.1.3.5). Catalysed by 5'-nucleotidase: PMm318_A28510; 5'/3'-nucleotidase: surE_1, surE_2.
dCMP <=> dCDP. ATP + dCMP <=> ADP + dCDP (R01665, EC 2.7.4.25). Catalysed by CMP/dCMP kinase: cmk.
dCTP => dUTP. dCTP + H2O <=> dUTP + Ammonia (R02325, EC 3.5.4.13). Catalysed by dCTP deaminase: dcd (PMm318_A23940).
dTMP => Thymidine. dTMP + H2O <=> Thymidine + Orthophosphate (R01569, EC 3.1.3.5). Catalysed by 5'-nucleotidase: PMm318_A28510; 5'/3'-nucleotidase: surE_1, surE_2.
dTMP => Thymine. dTMP + H2O <=> Thymine + 2-Deoxy-D-ribose 1-phosphate (R12956, EC 3.2.2.10). Catalysed by pyrimidine/purine-5'-nucleotide nucleosidase: ppnN.
Thymidine <=> Thymine. Thymidine + Orthophosphate <=> Thymine + 2-Deoxy-D-ribose 1-phosphate (R01570, EC 2.4.2.2). Catalysed by purine/pyrimidine-nucleoside phosphorylase: PMm318_A29080.
dTTP => dTMP. dTTP + H2O <=> dTMP + Diphosphate (R11323, EC 3.6.1.9, 3.6.1.-). Catalysed by nucleoside triphosphate diphosphatase: mazG (PMm318_A58990); nucleoside triphosphate pyrophosphatase: PMm318_A20190.
Adenosine <=> Adenine. Adenosine + Orthophosphate <=> Adenine + alpha-D-Ribose 1-phosphate (R01561, EC 2.4.2.1). Catalysed by purine-nucleoside/S-methyl-5'-thioadenosine phosphorylase / adenosine deaminase: pgeF; purine/pyrimidine-nucleoside phosphorylase: PMm318_A29080.
Xanthine => Xanthosine 5'-phosphate. Xanthosine 5'-phosphate + Diphosphate <=> Xanthine + 5-Phospho-alpha-D-ribose 1-diphosphate (R02142, EC 2.4.2.22, 2.4.2.8). Catalysed by hypoxanthine phosphoribosyltransferase: PMm318_A02690; xanthine phosphoribosyltransferase: PMm318_A10470.
Xanthosine 5'-phosphate => Xanthosine. Xanthosine 5'-phosphate + H2O <=> Xanthosine + Orthophosphate (R02719, EC 3.1.3.5). Catalysed by 5'-nucleotidase: PMm318_A28510; 5'/3'-nucleotidase: surE_1, surE_2.
Xanthosine <=> Xanthine. Xanthosine + Orthophosphate <=> Xanthine + alpha-D-Ribose 1-phosphate (R02297, EC 2.4.2.1). Catalysed by purine/pyrimidine-nucleoside phosphorylase: PMm318_A29080.
ATP => AMP. ATP + H2O <=> AMP + Diphosphate (R00087, EC 3.6.1.9). Catalysed by nucleoside triphosphate diphosphatase: mazG.
GTP => GMP. GTP + H2O <=> GMP + Diphosphate (R00426, EC 3.6.1.9). Catalysed by nucleoside triphosphate diphosphatase: mazG.
UTP => UMP. UTP + H2O <=> UMP + Diphosphate (R00662, EC 3.6.1.9, 3.6.1.-). Catalysed by nucleoside triphosphate diphosphatase: mazG; nucleoside triphosphate pyrophosphatase: PMm318_A20190; UTP pyrophosphatase: PMm318_A07980.
CTP => CMP. CTP + H2O <=> CMP + Diphosphate (R00515, EC 3.6.1.9, 3.6.1.-). Catalysed by nucleoside triphosphate diphosphatase: mazG; nucleoside triphosphate pyrophosphatase: PMm318_A20190.
XTP => Xanthosine 5'-phosphate. XTP + H2O <=> Xanthosine 5'-phosphate + Diphosphate (R02720, EC 3.6.1.66). Catalysed by XTP/dITP diphosphohydrolase: rdgB (PMm318_A08690).
dIDP <=> dITP. ATP + dIDP <=> ADP + dITP (R03530, EC 2.7.4.6). Catalysed by nucleoside-diphosphate kinase: ndk.
dITP => 2'-Deoxyinosine 5'-phosphate. dITP + H2O <=> 2'-Deoxyinosine 5'-phosphate + Diphosphate (R03531, EC 3.6.1.66). Catalysed by XTP/dITP diphosphohydrolase: rdgB.
2'-Deoxyinosine 5'-phosphate => Deoxyinosine. 2'-Deoxyinosine 5'-phosphate + H2O <=> Deoxyinosine + Orthophosphate (R12958, EC 3.1.3.5). Catalysed by 5'-nucleotidase: PMm318_A28510; 5'/3'-nucleotidase: surE_1, surE_2.
IDP <=> ITP. ATP + IDP <=> ADP + ITP (R00722, EC 2.7.4.6). Catalysed by nucleoside-diphosphate kinase: ndk.
dAMP <=> dADP. ATP + dAMP <=> ADP + dADP (R01547, EC 2.7.4.3). Catalysed by adenylate kinase: adk.
dAMP => Deoxyadenosine. dAMP + H2O <=> Deoxyadenosine + Orthophosphate (R02088, EC 3.1.3.5). Catalysed by 5'-nucleotidase: PMm318_A28510; 5'/3'-nucleotidase: surE_1, surE_2.

[Modules complete in this genome]
Adenine ribonucleotide biosynthesis, IMP => ADP,ATP (M00049)
Guanine ribonucleotide biosynthesis, IMP => GDP,GTP (M00050)
Pyrimidine ribonucleotide biosynthesis, UMP => UDP/UTP,CDP/CTP (M00052)
Deoxyribonucleotide biosynthesis, ADP/GDP/CDP/UDP => dATP/dGTP/dCTP/dUTP (M00053)
Pyrimidine deoxyribonucleotide biosynthesis, UDP => dTTP (M00938)
Guanine ribonucleotide degradation, GMP => Urate (M00959)
Adenine ribonucleotide degradation, AMP => Urate (M00958)
